Transport, glyoxysome in an organism or community that the file does not name
Subsystem of iCZ946 (ecunha1996/model_analysis), a genome-scale metabolic model of an organism or community that the file does not name. It holds 32 reactions and 41 genes.

1. 2-Phosphoglycolate transport via passive diffusion, glyoxysomal
   2-Phosphoglycolate [glyoxysome] ⇌ 2-Phosphoglycolate [cytoplasm]

2. 3-Phospho-D-glycerate transport, glycosome to cytosol
   3-Phospho-D-glycerate [glyoxysome] ⇌ 3-Phospho-D-glycerate [cytoplasm]

3. Acetyl-CoA:CoA antiporter, glyoxysomal
   Acetyl-CoA [cytoplasm] + CoA [glyoxysome] ⇌ Acetyl-CoA [glyoxysome] + CoA [cytoplasm]
   Genes: maker_Scaffold_645-augustus-gene-0.44

4. Asparagine/H+ symporter, glyoxysomal
   L-Asparagine [cytoplasm] + H+ [cytoplasm] ⇌ L-Asparagine [glyoxysome] + 2 H+ [glyoxysome]
   Genes: maker_Scaffold_1280-augustus-gene-0.132

5. Amino acid transporter (asp-L), glyoxysomal
   L-Aspartate [glyoxysome] + H+ [glyoxysome] ⇌ L-Aspartate [cytoplasm] + H+ [cytoplasm]
   Genes: maker_Scaffold_313-snap-gene-0.153

6. citrate transport, glyoxysome
   Citrate [cytoplasm] ⇌ Citrate [glyoxysome]

7. CO2 peroxisomal transport
   CO2 [cytoplasm] ⇌ CO2 [glyoxysome]

8. CoA transport, glyxosyome
   CoA [cytoplasm] + H+ [cytoplasm] ⇌ CoA [glyoxysome] + H+ [glyoxysome]

9. fatty acyl-CoA peroxisomal transport via ABC system (16:0)
   ATP [cytoplasm] + H2O [cytoplasm] + Palmitoyl-CoA (n-C16:0CoA) [cytoplasm] → ADP [cytoplasm] + H+ [cytoplasm] + Phosphate [cytoplasm] + Palmitoyl-CoA (n-C16:0CoA) [glyoxysome]
   Genes: maker_Scaffold_1263-augustus-gene-0.20

10. fatty acyl-CoA peroxisomal transport via ABC system (4:0)
   ATP [cytoplasm] + Butanoyl-CoA [glyoxysome] + H2O [cytoplasm] → ADP [cytoplasm] + Butanoyl-CoA [cytoplasm] + H+ [cytoplasm] + Phosphate [cytoplasm]
   Genes: (maker_Scaffold_141-augustus-gene-0.146) or (maker_Scaffold_366-snap-gene-0.328) or (genemark_Scaffold_168-abinit-gene-0.25) or (maker_Scaffold_791-augustus-gene-0.136) or (maker_Scaffold_146-augustus-gene-0.82) or (maker_Scaffold_598-augustus-gene-0.64) or (maker_Scaffold_817-augustus-gene-0.46) or (maker_Scaffold_1776-augustus-gene-0.35) or (maker_Scaffold_2176-augustus-gene-0.44) or (maker_Scaffold_61-snap-gene-0.36) or (maker_Scaffold_797-augustus-gene-0.34) or (maker_Scaffold_990-augustus-gene-0.36) or (genemark_Scaffold_1130-abinit-gene-0.7) or (genemark_Scaffold_629-abinit-gene-0.1)

11. formate transport out via proton symport, glyoxysomal
   Formate [glyoxysome] + H+ [glyoxysome] → Formate [cytoplasm] + H+ [cytoplasm]
   Genes: maker_Scaffold_134-augustus-gene-0.162

12. glyoxylate transport, peroxisomal
   Glyoxylate [cytoplasm] ⇌ Glyoxylate [glyoxysome]
   Genes: (maker_Scaffold_459-snap-gene-0.202) or (maker_Scaffold_77-augustus-gene-0.200) or (maker_Scaffold_225-augustus-gene-0.204) or (genemark_Scaffold_435-abinit-gene-0.33) or (maker_Scaffold_59-augustus-gene-0.76) or (maker_Scaffold_67-augustus-gene-0.78) or (genemark_Scaffold_1070-abinit-gene-0.12) or (maker_Scaffold_944-augustus-gene-0.60) or (augustus_masked_Scaffold_1124-abinit-gene-0.6) or (maker_Scaffold_2176-augustus-gene-0.44) or (maker_Scaffold_1264-snap-gene-0.1) or (augustus_masked_Scaffold_539-abinit-gene-0.0) or (maker_Scaffold_967-augustus-gene-0.20) or (genemark_Scaffold_629-abinit-gene-0.1)

13. H2O transport, peroxisomal
   H2O [cytoplasm] ⇌ H2O [glyoxysome]
   Genes: maker_Scaffold_899-augustus-gene-0.126

14. NADH transport, glyoxysome
   H+ [cytoplasm] + NADH [cytoplasm] ⇌ H+ [glyoxysome] + NADH [glyoxysome]

15. nad transport, glycosomal
   NAD+ [glyoxysome] ⇌ NAD+ [cytoplasm]

16. Ammonium transporter, glyoxysomal
   Ammonium [cytoplasm] ⇌ Ammonium [glyoxysome]
   Genes: (maker_Scaffold_243-snap-gene-0.260) or (maker_Scaffold_361-snap-gene-0.81) or (maker_Scaffold_243-snap-gene-0.260)

17. O2 transport glycosome
   O2 [cytoplasm] ⇌ O2 [glyoxysome]

18. phosphate peroxisomal transport via proton symport
   H+ [cytoplasm] + Phosphate [cytoplasm] ⇌ H+ [glyoxysome] + Phosphate [glyoxysome]
   Genes: (maker_Scaffold_708-augustus-gene-0.102) or (genemark_Scaffold_132-abinit-gene-0.10) or (maker_Scaffold_210-snap-gene-0.15)

19. 10-Formyltetrahydrofolate glyoxysomal transport via diffusion
   10-Formyltetrahydrofolate [cytoplasm] ⇌ 10-Formyltetrahydrofolate [glyoxysome]

20. Acetoacetate transport via diffusion, glyoxysome
   Acetoacetate [cytoplasm] ⇌ Acetoacetate [glyoxysome]

21. acetaldehyde transport via diffusion, glyoxysome
   Acetaldehyde [cytoplasm] ⇌ Acetaldehyde [glyoxysome]

22. Neutral amino acid transporter (ala-L), glyoxysomal
   L-Alanine [cytoplasm] + Sodium [cytoplasm] ⇌ L-Alanine [glyoxysome] + Sodium [glyoxysome]
   Genes: genemark_Scaffold_243-abinit-gene-0.28

23. Amino acid transporter (ala-L), glyoxysomal
   L-Alanine [cytoplasm] + H+ [cytoplasm] ⇌ L-Alanine [glyoxysome] + H+ [glyoxysome]
   Genes: maker_Scaffold_97-snap-gene-0.144

24. ethanol transport via diffusion, glyoxysome
   Ethanol [cytoplasm] ⇌ Ethanol [glyoxysome]

25. FADH2 transport, glyoxysome
   FADH2 [cytoplasm] ⇌ FADH2 [glyoxysome]
   Genes: (augustus_masked_Scaffold_635-abinit-gene-0.2) or (genemark_Scaffold_168-abinit-gene-0.25) or (maker_Scaffold_61-snap-gene-0.36) or (genemark_Scaffold_629-abinit-gene-0.1)

26. FAD transport by facilitated diffusion, glyoxysome
   FAD [cytoplasm] ⇌ FAD [glyoxysome]
   Genes: genemark_Scaffold_629-abinit-gene-0.1

27. glycolate transport, glyoxysome
   Glycolate [cytoplasm] ⇌ Glycolate [glyoxysome]

28. Amino acid transporter (gly), glyoxysomal
   Glycine [cytoplasm] + H+ [cytoplasm] ⇌ Glycine [glyoxysome] + H+ [glyoxysome]
   Genes: maker_Scaffold_97-snap-gene-0.144

29. hydrogen peroxide transport via diffusion, glyoxysome
   Hydrogen peroxide [cytoplasm] ⇌ Hydrogen peroxide [glyoxysome]

30. 5,10-Methenyltetrahydrofolate uptake carrier, glyoxysome
   5,10-Methenyltetrahydrofolate [cytoplasm] ⇌ H+ [glyoxysome] + 5,10-Methenyltetrahydrofolate [glyoxysome]
   Genes: maker_Scaffold_300-augustus-gene-0.50

31. NADPH transport, glyoxysome
   NADPH [cytoplasm] ⇌ NADPH [glyoxysome]

32. NADP transport, glyoxysome
   NADP+ [cytoplasm] ⇌ NADP+ [glyoxysome]